Cardiolipin Biosynthesis CL(15:0/23:0/25:0/25:0) (SMP0662813)

Organism: Rattus norvegicus
Category: Metabolite Pathway / Metabolic
Propagated by homology from SMP0222299

Description:
Cardiolipin (CL) is an important component of the inner mitochondrial membrane where it constitutes about 20% of the total lipid composition. It is essential for the optimal function of numerous enzymes that are involved in mitochondrial energy metabolism (Wikipedia). Cardiolipin biosynthesis occurs mainly in the mitochondria, but there also exists an alternative synthesis route for CDP-diacylglycerol that takes place in the endoplasmic reticulum. This second route may supplement this pathway. All membrane-localized enzymes are coloured dark green in the image. First, dihydroxyacetone phosphate (or glycerone phosphate) from glycolysis is used by the cytosolic enzyme glycerol-3-phosphate dehydrogenase [NAD(+)] to synthesize sn-glycerol 3-phosphate. Second, the mitochondrial outer membrane enzyme glycerol-3-phosphate acyltransferase esterifies an acyl-group to the sn-1 position of sn-glycerol 3-phosphate to form 1-acyl-sn-glycerol 3-phosphate (lysophosphatidic acid or LPA). Third, the enzyme 1-acyl-sn-glycerol-3-phosphate acyltransferase converts LPA into phosphatidic acid (PA or 1,2-diacyl-sn-glycerol 3-phosphate) by esterifying an acyl-group to the sn-2 position of the glycerol backbone. PA is then transferred to the inner mitochondrial membrane to continue cardiolipin synthesis. Fourth, magnesium-dependent phosphatidate cytidylyltransferase catalyzes the conversion of PA into CDP-diacylglycerol. Fifth, CDP-diacylglycerol--glycerol-3-phosphate 3-phosphatidyltransferase synthesizes phosphatidylglycerophosphate (PGP). Sixth, phosphatidylglycerophosphatase and protein-tyrosine phosphatase dephosphorylates PGP to form phosphatidylglycerol (PG). Last, cardiolipin synthase catalyzes the synthesis of cardiolipin by transferring a phosphatidyl group from a second CDP-diacylglycerol to PG. It requires a divalent metal cation cofactor.

References:
PMID 15057822, PMID 22673903, PMID 15489334, PMID 15632090